AGORA2 Staphylococcus aureus subsp aureus 21189: Tyrosine metabolism
Organism: Staphylococcus aureus subsp aureus 21189
3 reactions and 5 genes.

- NAD+ + Prephenate -> 3-(4-hydroxyphenyl)pyruvate + CO2 + NADH in the cytosol. prephenate dehydrogenase (EC 1.3.1.12), encoded by 904725.3.579_15.peg.
- 2-Oxoglutarate + L-tyrosine <-> 3-(4-hydroxyphenyl)pyruvate + L-glutamate in the cytosol. Tyrosine Transaminase (EC 2.6.1.1, 2.6.1.5, 2.6.1.57, 2.6.1.9), encoded by 904725.3.1247_21.peg or 904725.3.1322_17.peg or 904725.3.287_21.peg.
- NADP+ + Prephenate -> 3-(4-hydroxyphenyl)pyruvate + CO2 + NADPH in the cytosol. PrephenateNADP+ oxidoreductase(decarboxylating) (EC 1.3.1.13), encoded by SA21189_RS07055.